A KEGG organism pathway
Organism: Mucilaginibacter sp. KACC 22773 (Prokaryotes > Bacteria > Bacteroidota > Mucilaginibacter)
Genes are placed on KEGG's reference pathway by orthology. The organism may not use every step.
Only part of this genome's gene assignments is listed here.

Reactions
* Dehypoxanthine futalosine => Cyclic dehypoxanthine futalosine. Dehypoxanthine futalosine + S-Adenosyl-L-methionine <=> Cyclic dehypoxanthine futalosine + 5'-Deoxyadenosine + L-Methionine (R08588, EC 1.21.98.1). Catalysed by cyclic dehypoxanthinyl futalosine synthase: mqnC (PQ469_10770).

The pathway described above: Ubiquinone and other terpenoid-quinone biosynthesis - Mucilaginibacter sp. KACC 22773
KEGG pathway muk00130
Class: Metabolism > Metabolism of cofactors and vitamins

Ubiquinone (UQ), also called coenzyme Q, and plastoquinone (PQ) are electron carriers in oxidative phosphorylation and photosynthesis, respectively. The quinoid nucleus of ubiquinone is derived from the shikimate pathway; 4-hydroxybenzoate is directly formed from chorismate in bacteria, while it can be formed from either chorismate or tyrosine in yeast. The following biosynthesis of terpenoid moiety involves reactions of prenylation, decarboxylation, and three hydroxylations alternating with three methylations. The order of these reactions are somewhat different between bacteria and yeast. Phylloquinone (vitamin K1), menaquinone (vitamin K2), and tocopherol (vitamin E) are fat-soluble vitamins. Phylloquinone is a compound present in all photosynthetic plants serving as a cofactor for photosystem I-mediated electron transport. Menaquinone is an obligatory component of the electron-transfer pathway in bacteria.
